One subsystem of AGORA2 Acinetobacter baumannii ABNIH6, a genome-scale metabolic model of Acinetobacter baumannii ABNIH6, version 2.01: 301 reactions (part 1 of 2).

reaction | equation | compartment | EC | gene rule | PMID
2-Hydroxyphenylacetate diffusion extracellular to periplasm | 2-Hydroxyphenylacetate [extracellular space] ⇌ 2-Hydroxyphenylacetate [periplasm] | several | - | - | -
2-Hydroxyphenylacetate transport in via proton symport reversible, periplasmatic | 2-Hydroxyphenylacetate [periplasm] + proton [periplasm] ⇌ 2-Hydroxyphenylacetate [cytosol] + proton [cytosol] | several | - | - | -
4-Aminobutanoate diffusion extracellular to periplasm | 4-Aminobutanoate [extracellular space] ⇌ 4-Aminobutanoate [periplasm] | several | - | - | -
Transport of 4-Aminobutyrate  via Proton Symport, Reversible, periplasmatic | 4-Aminobutanoate [periplasm] + proton [periplasm] ⇌ 4-Aminobutanoate [cytosol] + proton [cytosol] | several | - | - | -
4-hydroxyphenylacetate diffusion extracellular to periplasm | 4-hydroxyphenylacetate [extracellular space] ⇌ 4-hydroxyphenylacetate [periplasm] | several | - | - | -
hydroxyphenylacetate transport in via proton symporter, periplasmatic | 4-hydroxyphenylacetate [periplasm] + proton [periplasm] ⇌ 4-hydroxyphenylacetate [cytosol] + proton [cytosol] | several | - | - | -
7-Aminoclonazepam diffusion extracellular to periplasm | 7-Aminoclonazepam [extracellular space] ⇌ 7-Aminoclonazepam [periplasm] | several | - | - | -
7-Aminoclonazepam transport, reversible, hypothetical reaction, periplasmatic | 7-Aminoclonazepam [periplasm] ⇌ 7-Aminoclonazepam [cytosol] | several | - | - | -
acetoacetate diffusion extracellular to periplasm | Acetoacetate [extracellular space] ⇌ Acetoacetate [periplasm] | several | - | - | -
Acetoacetate Transport via Proton Symport, periplasmatic | Acetoacetate [periplasm] + proton [periplasm] ⇌ Acetoacetate [cytosol] + proton [cytosol] | several | - | - | -
acetaldehyde diffusion extracellular to periplasm | Acetaldehyde [extracellular space] ⇌ Acetaldehyde [periplasm] | several | - | - | -
Acetaldehyde Reversible Transport, periplasmatic | Acetaldehyde [periplasm] ⇌ Acetaldehyde [cytosol] | several | - | - | -
N-acetyl-D-glucosamine diffusion extracellular to periplasm | N-acetyl-D-glucosamine [extracellular space] ⇌ N-acetyl-D-glucosamine [periplasm] | several | - | - | -
N-Acetyl-D-glucosamine transport via PEP:Pyr PTS, periplasmatic | N-acetyl-D-glucosamine [periplasm] + Phosphoenolpyruvate [cytosol] → N-acetyl-D-glucosamine 6-phosphate(2-) [cytosol] + Pyruvate [cytosol] | several | - | - | -
acetate diffusion extracellular to periplasm | Acetate [extracellular space] ⇌ Acetate [periplasm] | several | - | - | -
acetate transporter, periplasmatic | Acetate [periplasm] ⇌ Acetate [cytosol] | several | - | - | -
Adenine diffusion extracellular to periplasm | Adenine [extracellular space] ⇌ Adenine [periplasm] | several | - | - | -
2-Oxoglutarate diffusion extracellular to periplasm | 2-Oxoglutarate [extracellular space] ⇌ 2-Oxoglutarate [periplasm] | several | - | - | -
2-oxoglutarate reversible transport via symport, periplasmatic | 2-Oxoglutarate [periplasm] + proton [periplasm] ⇌ 2-Oxoglutarate [cytosol] + proton [cytosol] | several | - | - | -
L-alanyl-L-aspartate diffusion extracellular to periplasm | L-alanyl-L-aspartate [extracellular space] ⇌ L-alanyl-L-aspartate [periplasm] | several | - | - | -
L-alanyl-L-aspartate transport via ABC system, periplasmatic | L-alanyl-L-aspartate [periplasm] + ATP [cytosol] + Water [cytosol] → ADP [cytosol] + L-alanyl-L-aspartate [cytosol] + proton [cytosol] + hydrogenphosphate [cytosol] | several | - | - | -
L-alanyl-L-glutamine diffusion extracellular to periplasm | L-alanyl-L-glutamine [extracellular space] ⇌ L-alanyl-L-glutamine [periplasm] | several | - | - | -
L-alanyl-L-glutamine transport via ABC system, periplasmatic | L-alanyl-L-glutamine [periplasm] + ATP [cytosol] + Water [cytosol] → ADP [cytosol] + L-alanyl-L-glutamine [cytosol] + proton [cytosol] + hydrogenphosphate [cytosol] | several | - | - | -
L-alanyl-L-glutamate diffusion extracellular to periplasm | L-alanyl-L-glutamate [extracellular space] ⇌ L-alanyl-L-glutamate [periplasm] | several | - | - | -
L-alanyl-L-glutamate transport via ABC system, periplasmatic | L-alanyl-L-glutamate [periplasm] + ATP [cytosol] + Water [cytosol] → ADP [cytosol] + L-alanyl-L-glutamate [cytosol] + proton [cytosol] + hydrogenphosphate [cytosol] | several | - | - | -
L-alanylglycine diffusion extracellular to periplasm | L-alanylglycine [extracellular space] ⇌ L-alanylglycine [periplasm] | several | - | - | -
L-alanylglycine transport via ABC system, periplasmatic | L-alanylglycine [periplasm] + ATP [cytosol] + Water [cytosol] → ADP [cytosol] + L-alanylglycine [cytosol] + proton [cytosol] + hydrogenphosphate [cytosol] | several | - | - | -
L-alanyl-L-histidine diffusion extracellular to periplasm | L-alanyl-L-histidine [extracellular space] ⇌ L-alanyl-L-histidine [periplasm] | several | - | - | -
L-alanyl-L-histidine transport via ABC system, periplasmatic | L-alanyl-L-histidine [periplasm] + ATP [cytosol] + Water [cytosol] → ADP [cytosol] + L-alanyl-L-histidine [cytosol] + proton [cytosol] + hydrogenphosphate [cytosol] | several | - | - | -
L-alanyl-L-leucine diffusion extracellular to periplasm | L-alanyl-L-leucine [extracellular space] ⇌ L-alanyl-L-leucine [periplasm] | several | - | - | -
L-alanyl-L-leucine transport via ABC system, periplasmatic | L-alanyl-L-leucine [periplasm] + ATP [cytosol] + Water [cytosol] → ADP [cytosol] + L-alanyl-L-leucine [cytosol] + proton [cytosol] + hydrogenphosphate [cytosol] | several | - | - | -
L-alanyl-L-threonine diffusion extracellular to periplasm | L-alanyl-L-threonine [extracellular space] ⇌ L-alanyl-L-threonine [periplasm] | several | - | - | -
L-alanyl-L-threonine transport via ABC system, periplasmatic | L-alanyl-L-threonine [periplasm] + ATP [cytosol] + Water [cytosol] → ADP [cytosol] + L-alanyl-L-threonine [cytosol] + proton [cytosol] + hydrogenphosphate [cytosol] | several | - | - | -
D-alanine diffusion extracellular to periplasm | D-alanine [extracellular space] ⇌ D-alanine [periplasm] | several | - | - | -
D-Alanine Transport via Proton Symport, periplasmatic | D-alanine [periplasm] + proton [periplasm] ⇌ D-alanine [cytosol] + proton [cytosol] | several | - | - | -
L-alanine diffusion extracellular to periplasm | L-alanine [extracellular space] ⇌ L-alanine [periplasm] | several | - | - | -
Transport of Alanine via Pat4, periplasmatic | L-alanine [periplasm] ⇌ L-alanine [cytosol] | several | - | - | -
L-alanine transport in via proton symport, periplasmatic | L-alanine [periplasm] + proton [periplasm] → L-alanine [cytosol] + proton [cytosol] | several | - | - | -
Alanine-Sodium Symporter, periplasmatic | L-alanine [periplasm] + Sodium [periplasm] → L-alanine [cytosol] + Sodium [cytosol] | several | - | - | -
Allantoin diffusion extracellular to periplasm | Allantoin [extracellular space] ⇌ Allantoin [periplasm] | several | - | - | -
Allatoin transport in via proton symport, periplasmatic | Allantoin [periplasm] + proton [periplasm] ⇌ Allantoin [cytosol] + proton [cytosol] | several | - | - | -
7-Amino Nitrozepam diffusion extracellular to periplasm | 7-Amino Nitrozepam [extracellular space] ⇌ 7-Amino Nitrozepam [periplasm] | several | - | - | -
7-Amino Nitrozepam transport, reversible, hypothetical reaction, periplasmatic | 7-Amino Nitrozepam [periplasm] ⇌ 7-Amino Nitrozepam [cytosol] | several | - | - | -
Arbutin diffusion extracellular to periplasm | Arbutin [extracellular space] ⇌ Arbutin [periplasm] | several | - | - | -
arbutin transport via PEP:Pyr PTS, periplasmatic | Arbutin [periplasm] + Phosphoenolpyruvate [cytosol] → Arbutin 6-phosphate [cytosol] + Pyruvate [cytosol] | several | - | - | -
L-arginine diffusion extracellular to periplasm | L-arginine [extracellular space] ⇌ L-arginine [periplasm] | several | - | - | -
L arginine transport in via proton symport, periplasmatic | L-arginine [periplasm] + proton [periplasm] → L-arginine [cytosol] + proton [cytosol] | several | - | - | -
Y+Lat2 Utilized Transport, periplasmatic | L-arginine [periplasm] + Ornithine [cytosol] ⇌ L-arginine [cytosol] + Ornithine [periplasm] | several | - | - | -
ornithine transport via ABC system, periplasmatic | ATP [cytosol] + Water [cytosol] + Ornithine [periplasm] → ADP [cytosol] + proton [cytosol] + Ornithine [cytosol] + hydrogenphosphate [cytosol] | several | 3.6.3.21 | - | -
Ornithine diffusion extracellular to periplasm | Ornithine [extracellular space] ⇌ Ornithine [periplasm] | several | - | - | -
L-aspartate diffusion extracellular to periplasm | L-aspartate [extracellular space] ⇌ L-aspartate [periplasm] | several | - | - | -
L-aspartate transport via ABC system, periplasmatic | L-aspartate [periplasm] + ATP [cytosol] + Water [cytosol] → ADP [cytosol] + L-aspartate [cytosol] + proton [cytosol] + hydrogenphosphate [cytosol] | several | 3.6.3.21 | - | -
L-aspartate reversible transport via proton symport, periplasmatic | L-aspartate [periplasm] + proton [periplasm] ⇌ L-aspartate [cytosol] + proton [cytosol] | several | - | - | -
Aspartate transport via proton symport (2 H) irreversible, periplasmatic | L-aspartate [periplasm] + 2 proton [periplasm] → L-aspartate [cytosol] + 2 proton [cytosol] | several | - | - | -
(R)-3-hydroxybutyrate diffusion extracellular to periplasm | (R)-3-hydroxybutyrate [extracellular space] ⇌ (R)-3-hydroxybutyrate [periplasm] | several | - | - | -
Transport of (R)-3-hydroxybutanoate [extraorganism-cytosol](passive), periplasmatic | (R)-3-hydroxybutyrate [periplasm] ⇌ (R)-3-hydroxybutyrate [cytosol] | several | - | - | -
butanesulfonate diffusion extracellular to periplasm | butanesulfonate [extracellular space] ⇌ butanesulfonate [periplasm] | several | - | - | -
butanesulfonate transport via ABC system, periplasmatic | ATP [cytosol] + butanesulfonate [periplasm] + Water [cytosol] → ADP [cytosol] + butanesulfonate [cytosol] + proton [cytosol] + hydrogenphosphate [cytosol] | several | - | - | -
butyrate diffusion extracellular to periplasm | Butyrate [extracellular space] ⇌ Butyrate [periplasm] | several | - | - | -
Butyrate Transport via Proton Symport, Reversible, periplasmatic | Butyrate [periplasm] + proton [periplasm] ⇌ Butyrate [cytosol] + proton [cytosol] | several | - | - | -
calcium(2+) diffusion extracellular to periplasm | calcium(2+) [extracellular space] ⇌ calcium(2+) [periplasm] | several | 3.6.3.8 | - | -
Calcium transport via proton antiport, irreversible, periplasmatic | calcium(2+) [periplasm] + proton [cytosol] → calcium(2+) [cytosol] + proton [periplasm] | several | - | - | -
cadmium transport out via ABC system, periplasmatic | ATP [cytosol] + Cadmium [cytosol] + Water [cytosol] → ADP [cytosol] + Cadmium [periplasm] + proton [cytosol] + hydrogenphosphate [cytosol] | several | - | - | -
cadmium transport out via antiport, reversible, periplasmatic | Cadmium [cytosol] + proton [periplasm] + potassium [periplasm] ⇌ Cadmium [periplasm] + proton [cytosol] + potassium [cytosol] | several | - | - | -
Cadmium diffusion extracellular to periplasm | Cadmium [extracellular space] ⇌ Cadmium [periplasm] | several | - | - | -
potassium transport via uniport reversible (facilitated diffusion), periplasmatic | potassium [periplasm] ⇌ potassium [cytosol] | several | - | - | -
potassium proton antiporter irreversible, periplasmatic | proton [periplasm] + potassium [cytosol] → proton [cytosol] + potassium [periplasm] | several | - | - | -
potassium diffusion extracellular to periplasm | potassium [extracellular space] ⇌ potassium [periplasm] | several | - | - | -
ZN2t4, periplasmatic | proton [periplasm] + potassium [periplasm] + Zinc [cytosol] ⇌ proton [cytosol] + potassium [cytosol] + Zinc [periplasm] | several | - | - | -
Zinc diffusion extracellular to periplasm | Zinc [extracellular space] ⇌ Zinc [periplasm] | several | - | - | -
zinc transport via ABC system, periplasmatic | ATP [cytosol] + Water [cytosol] + Zinc [periplasm] → ADP [cytosol] + proton [cytosol] + hydrogenphosphate [cytosol] + Zinc [cytosol] | several | 3.6.3.5 | - | -
L-cysteinylglycine diffusion extracellular to periplasm | L-cysteinylglycine [extracellular space] ⇌ L-cysteinylglycine [periplasm] | several | - | - | -
L-cysteinylglycine transport via ABC system, periplasmatic | ATP [cytosol] + L-cysteinylglycine [periplasm] + Water [cytosol] → ADP [cytosol] + L-cysteinylglycine [cytosol] + proton [cytosol] + hydrogenphosphate [cytosol] | several | - | - | -
Chloramphenicol diffusion extracellular to periplasm | Chloramphenicol [extracellular space] ⇌ Chloramphenicol [periplasm] | several | - | - | -
Chloramphenicol transport, reversible, hypothetical reaction, periplasmatic | Chloramphenicol [periplasm] ⇌ Chloramphenicol [cytosol] | several | - | - | -
Choline diffusion extracellular to periplasm | Choline [extracellular space] ⇌ Choline [periplasm] | several | - | - | -
choline transport via proton symport, reversible, periplasmatic | Choline [periplasm] + proton [periplasm] ⇌ Choline [cytosol] + proton [cytosol] | several | - | - | -
Chloride diffusion extracellular to periplasm | Chloride [extracellular space] ⇌ Chloride [periplasm] | several | - | - | -
Major Facilitator(MFS) TCDB:2.A.1.14.6, periplasmatic | Chloride [periplasm] ⇌ Chloride [cytosol] | several | - | - | -
carbon dioxide diffusion extracellular to periplasm | Carbon dioxide [extracellular space] ⇌ Carbon dioxide [periplasm] | several | - | - | -
CO2 Transporter via Diffusion, periplasmatic | Carbon dioxide [periplasm] ⇌ Carbon dioxide [cytosol] | several | - | - | -
Co2+ diffusion extracellular to periplasm | Co2+ [extracellular space] ⇌ Co2+ [periplasm] | several | - | - | -
cobalt transport in/out via permease (no H+), periplasmatic | Co2+ [cytosol] ⇌ Co2+ [periplasm] | several | - | - | -
cytosine diffusion extracellular to periplasm | cytosine [extracellular space] ⇌ cytosine [periplasm] | several | - | - | -
cytosine transport in via proton symport, periplasmatic | cytosine [periplasm] + proton [periplasm] → cytosine [cytosol] + proton [cytosol] | several | - | - | -
Cu2+ diffusion extracellular to periplasm | Cu2+ [extracellular space] ⇌ Cu2+ [periplasm] | several | - | - | -
Copper transport via ABC system, periplasmatic | ATP [cytosol] + Cu2+ [periplasm] + Water [cytosol] → ADP [cytosol] + Cu2+ [cytosol] + proton [cytosol] + hydrogenphosphate [cytosol] | several | - | - | -
Copper export via ATPase, periplasmatic | ATP [cytosol] + Cu2+ [cytosol] + Water [cytosol] → ADP [cytosol] + Cu2+ [periplasm] + proton [cytosol] + hydrogenphosphate [cytosol] | several | - | - | -
Cyanate diffusion extracellular to periplasm | Cyanate [extracellular space] ⇌ Cyanate [periplasm] | several | - | - | -
Cyanate transport via proton symport, periplasmatic | Cyanate [periplasm] + proton [periplasm] → Cyanate [cytosol] + proton [cytosol] | several | - | - | -
Clonazepam diffusion extracellular to periplasm | Clonazepam [extracellular space] ⇌ Clonazepam [periplasm] | several | - | - | -
Clonazepam transport, reversible, hypothetical reaction, periplasmatic | Clonazepam [periplasm] ⇌ Clonazepam [cytosol] | several | - | - | -
ethanesulfonate diffusion extracellular to periplasm | ethanesulfonate [extracellular space] ⇌ ethanesulfonate [periplasm] | several | - | - | -
ethanesulfonate transport via ABC system, periplasmatic | ATP [cytosol] + ethanesulfonate [periplasm] + Water [cytosol] → ADP [cytosol] + ethanesulfonate [cytosol] + proton [cytosol] + hydrogenphosphate [cytosol] | several | - | - | -
ethanol diffusion extracellular to periplasm | Ethanol [extracellular space] ⇌ Ethanol [periplasm] | several | - | - | -
ethanol reversible transport via proton symport, periplasmatic | Ethanol [periplasm] + proton [periplasm] ⇌ Ethanol [cytosol] + proton [cytosol] | several | - | - | -
Fe2+ diffusion extracellular to periplasm | Fe2+ [extracellular space] ⇌ Fe2+ [periplasm] | several | - | - | -
iron (II) transport via ABC system, periplasmatic | ATP [cytosol] + Fe2+ [periplasm] + Water [cytosol] → ADP [cytosol] + Fe2+ [cytosol] + proton [cytosol] + hydrogenphosphate [cytosol] | several | - | - | -
Fe3+ diffusion extracellular to periplasm | Fe3+ [extracellular space] ⇌ Fe3+ [periplasm] | several | - | - | -
iron (III) transport via ABC system, periplasmatic | ATP [cytosol] + Fe3+ [periplasm] + Water [cytosol] → ADP [cytosol] + Fe3+ [cytosol] + proton [cytosol] + hydrogenphosphate [cytosol] | several | 3.6.3.30 | - | -
Ferrichrome diffusion extracellular to periplasm | Ferrichrome [extracellular space] ⇌ Ferrichrome [periplasm] | several | - | - | -
Ferrichrome transport via ABC module, periplasmatic | ATP [cytosol] + Ferrichrome [periplasm] + Water [cytosol] → ADP [cytosol] + Ferrichrome [cytosol] + proton [cytosol] + hydrogenphosphate [cytosol] | several | 3.6.3.34 | - | -
D-Fructose diffusion extracellular to periplasm | D-Fructose [extracellular space] ⇌ D-Fructose [periplasm] | several | - | - | -
D-fructose transport via PEP:Pyr PTS, periplasmatic | D-Fructose [periplasm] + Phosphoenolpyruvate [cytosol] → D-Fructose 1-phosphate [cytosol] + Pyruvate [cytosol] | several | - | - | -
Fumarate diffusion extracellular to periplasm | Fumarate [extracellular space] ⇌ Fumarate [periplasm] | several | - | - | -
Fumarate transport via proton symport (2 H), periplasmatic | Fumarate [periplasm] + 2 proton [periplasm] → Fumarate [cytosol] + 2 proton [cytosol] | several | - | - | -
Fumarate transport via diffusion, periplasmatic | Fumarate [cytosol] ⇌ Fumarate [periplasm] | several | - | - | -
D-Galactonate diffusion extracellular to periplasm | D-Galactonate [extracellular space] ⇌ D-Galactonate [periplasm] | several | - | - | -
D-galactonate transport via proton symport, reversible, periplasmatic | D-Galactonate [periplasm] + proton [periplasm] ⇌ D-Galactonate [cytosol] + proton [cytosol] | several | - | - | -
D-Galactarate diffusion extracellular to periplasm | D-Galactarate [extracellular space] ⇌ D-Galactarate [periplasm] | several | - | - | -
galactarate transport in via proton symport, periplasmatic | D-Galactarate [periplasm] + proton [periplasm] ⇌ D-Galactarate [cytosol] + proton [cytosol] | several | - | - | -
galactitol diffusion extracellular to periplasm | galactitol [extracellular space] ⇌ galactitol [periplasm] | several | - | - | -
Galactitol transport via PEP:Pyr PTS, periplasmatic | galactitol [periplasm] + Phosphoenolpyruvate [cytosol] → Galactitol 1-phosphate [cytosol] + Pyruvate [cytosol] | several | - | - | -
D-Glucosamine diffusion extracellular to periplasm | D-Glucosamine [extracellular space] ⇌ D-Glucosamine [periplasm] | several | - | - | -
D-glucosamine transport via PEP:Pyr PTS, periplasmatic | D-Glucosamine [periplasm] + Phosphoenolpyruvate [cytosol] → D-Glucosamine 6-phosphate [cytosol] + Pyruvate [cytosol] | several | - | - | -
glycolaldehyde diffusion extracellular to periplasm | glycolaldehyde [extracellular space] ⇌ glycolaldehyde [periplasm] | several | - | - | -
Glycoaldehydye reversible transport, periplasmatic | glycolaldehyde [periplasm] ⇌ glycolaldehyde [cytosol] | several | - | - | -
D-gluconate diffusion extracellular to periplasm | D-gluconate [extracellular space] ⇌ D-gluconate [periplasm] | several | - | - | -
D-glucarate(2-) diffusion extracellular to periplasm | D-glucarate(2-) [extracellular space] ⇌ D-glucarate(2-) [periplasm] | several | - | - | -
glucarate transport in via proton symport, periplasmatic | D-glucarate(2-) [periplasm] + proton [periplasm] ⇌ D-glucarate(2-) [cytosol] + proton [cytosol] | several | - | - | -
D-glucose diffusion extracellular to periplasm | D-glucose [extracellular space] ⇌ D-glucose [periplasm] | several | - | - | -
D-glucose transport via PEP:Pyr PTS, periplasmatic | D-glucose [periplasm] + Phosphoenolpyruvate [cytosol] → D-Glucose 6-phosphate [cytosol] + Pyruvate [cytosol] | several | - | - | -
L-glutamate diffusion extracellular to periplasm | L-glutamate [extracellular space] ⇌ L-glutamate [periplasm] | several | - | - | -
L-glutamate transport via ABC system, periplasmatic | ATP [cytosol] + L-glutamate [periplasm] + Water [cytosol] → ADP [cytosol] + L-glutamate [cytosol] + proton [cytosol] + hydrogenphosphate [cytosol] | several | 3.6.3.21 | - | -
L-glutamate transport via proton symport, reversible, periplasmatic | L-glutamate [periplasm] + proton [periplasm] ⇌ L-glutamate [cytosol] + proton [cytosol] | several | - | - | -
Na+/glutamate symport (reversible), periplasmatic | L-glutamate [periplasm] + Sodium [periplasm] ⇌ L-glutamate [cytosol] + Sodium [cytosol] | several | - | - | -
Glycyl-L-asparagine diffusion extracellular to periplasm | Glycyl-L-asparagine [extracellular space] ⇌ Glycyl-L-asparagine [periplasm] | several | - | - | -
Glycyl-L-asparagine transport via ABC system, periplasmatic | ATP [cytosol] + Glycyl-L-asparagine [periplasm] + Water [cytosol] → ADP [cytosol] + Glycyl-L-asparagine [cytosol] + proton [cytosol] + hydrogenphosphate [cytosol] | several | - | - | -
Glycyl-L-aspartate diffusion extracellular to periplasm | Glycyl-L-aspartate [extracellular space] ⇌ Glycyl-L-aspartate [periplasm] | several | - | - | -
Glycyl-L-aspartate transport via ABC system, periplasmatic | ATP [cytosol] + Glycyl-L-aspartate [periplasm] + Water [cytosol] → ADP [cytosol] + Glycyl-L-aspartate [cytosol] + proton [cytosol] + hydrogenphosphate [cytosol] | several | - | - | -
glycine betaine diffusion extracellular to periplasm | glycine betaine [extracellular space] ⇌ glycine betaine [periplasm] | several | - | - | -
Glycine betaine transport via ABC system, periplasmatic | ATP [cytosol] + glycine betaine [periplasm] + Water [cytosol] → ADP [cytosol] + glycine betaine [cytosol] + proton [cytosol] + hydrogenphosphate [cytosol] | several | - | - | -
Glycine betaine transport via proton symport, reversible, periplasmatic | glycine betaine [periplasm] + proton [periplasm] ⇌ glycine betaine [cytosol] + proton [cytosol] | several | - | - | -
Gly-Cys diffusion extracellular to periplasm | Gly-Cys [extracellular space] ⇌ Gly-Cys [periplasm] | several | - | - | -
Gly-Cys ABC transporter, periplasmatic | ATP [cytosol] + Gly-Cys [periplasm] + Water [cytosol] → ADP [cytosol] + Gly-Cys [cytosol] + proton [cytosol] + hydrogenphosphate [cytosol] | several | - | - | -
Glycyl-L-glutamine diffusion extracellular to periplasm | Glycyl-L-glutamine [extracellular space] ⇌ Glycyl-L-glutamine [periplasm] | several | - | - | -
Glycyl-L-glutamine transport via ABC system, periplasmatic | ATP [cytosol] + Glycyl-L-glutamine [periplasm] + Water [cytosol] → ADP [cytosol] + Glycyl-L-glutamine [cytosol] + proton [cytosol] + hydrogenphosphate [cytosol] | several | - | - | -
Glycyl-L-glutamate diffusion extracellular to periplasm | Glycyl-L-glutamate [extracellular space] ⇌ Glycyl-L-glutamate [periplasm] | several | - | - | -
Glycyl-L-glutamate transport via ABC system, periplasmatic | ATP [cytosol] + Glycyl-L-glutamate [periplasm] + Water [cytosol] → ADP [cytosol] + Glycyl-L-glutamate [cytosol] + proton [cytosol] + hydrogenphosphate [cytosol] | several | - | - | -
Glycylleucine diffusion extracellular to periplasm | Glycylleucine [extracellular space] ⇌ Glycylleucine [periplasm] | several | - | - | -
Transport of Glycylleucine by the Apical Pept1 Amino Acid Transporters, periplasmatic | Glycylleucine [periplasm] + proton [periplasm] → Glycylleucine [cytosol] + proton [cytosol] | several | - | - | -
Glycyl-L-methionine diffusion extracellular to periplasm | Glycyl-L-methionine [extracellular space] ⇌ Glycyl-L-methionine [periplasm] | several | - | - | -
Glycyl-L-methionine transport via ABC system, periplasmatic | ATP [cytosol] + Glycyl-L-methionine [periplasm] + Water [cytosol] → ADP [cytosol] + Glycyl-L-methionine [cytosol] + proton [cytosol] + hydrogenphosphate [cytosol] | several | - | - | -
Glycylphenylalanine diffusion extracellular to periplasm | Glycylphenylalanine [extracellular space] ⇌ Glycylphenylalanine [periplasm] | several | - | - | -
Glycyl-L-phenylalanine transport via ABC system, periplasmatic | ATP [cytosol] + Glycylphenylalanine [periplasm] + Water [cytosol] → ADP [cytosol] + Glycylphenylalanine [cytosol] + proton [cytosol] + hydrogenphosphate [cytosol] | several | - | - | -
Glycylproline diffusion extracellular to periplasm | Glycylproline [extracellular space] ⇌ Glycylproline [periplasm] | several | - | - | -
Glycyl-L-proline transport via ABC system, periplasmatic | ATP [cytosol] + Glycylproline [periplasm] + Water [cytosol] → ADP [cytosol] + Glycylproline [cytosol] + proton [cytosol] + hydrogenphosphate [cytosol] | several | - | - | -
Glycyl-L-tyrosine diffusion extracellular to periplasm | Glycyl-L-tyrosine [extracellular space] ⇌ Glycyl-L-tyrosine [periplasm] | several | - | - | -

Subsystem: Transport, periplasmatic